Lreu_from_iBT721 (Lactobacillus_reuteri_MM41A_GEM): Arginine and proline metabolism
Organism: GEM for L.reuteri by templateiBT721
10 reactions and 12 genes.
The model file names no subsystems; reactions are grouped by the subsystem or pathway that their identifiers have in BiGG, VMH, KEGG or MetaCyc, so a group may be only a fragment of its pathway.

- 4-Aminobutanoate + 2-Oxoglutarate => L-Glutamate + Succinic semialdehyde in the cytosol. 4 aminobutyrate transaminase (EC 2.6.1.19), encoded by MBLCLPDI_00215.
- ATP(4-) + L-Glutamate => ADP + L-Glutamate 5-phosphate in the cytosol. glutamate 5 kinase (EC 2.7.2.11), encoded by MBLCLPDI_00376.
- L-Glutamate 5-phosphate + H+ + NADPH => L-Glutamate 5-semialdehyde + NADP+ + phosphate in the cytosol. glutamate 5 semialdehyde dehydrogenase (EC 1.2.1.41), encoded by MBLCLPDI_00375.
- H2O + NAD+ + Succinic semialdehyde => 2 H+ + NADH + Succinate in the cytosol. succinate semialdehyde dehydrogenase NAD (EC 1.2.1.16, 1.2.1.24), encoded by MBLCLPDI_00036.
- H2O + NADP+ + Succinic semialdehyde => 2 H+ + NADPH + Succinate in the cytosol. succinate semialdehyde dehydrogenase NADP (EC 1.2.1.16, 1.2.1.79), encoded by MBLCLPDI_00036.
- 2 ATP(4-) + L-Glutamine + H2O + Bicarbonate => 2 ADP + Carbamoyl phosphate + L-Glutamate + 2 H+ + phosphate in the cytosol. carbamoyl phosphate synthase glutamine hydrolysing (EC 6.3.5.5), encoded by (MBLCLPDI_00090 and MBLCLPDI_00091) or (lp_0526_missing and lp_0527_missing).
- Carbamoyl phosphate + L_Ornithine <=> L-Citrulline + H+ + phosphate in the cytosol. ornithine carbamoyltransferase (EC 2.1.3.3), encoded by MBLCLPDI_00468.
- L-Aspartate + ATP(4-) + L-Citrulline => AMP + N(omega)-(L-Arginino)succinate + H+ + Diphosphate in the cytosol. argininosuccinate synthase (EC 6.3.4.5), encoded by MBLCLPDI_00819.
- N(omega)-(L-Arginino)succinate <=> L-Arginine + Fumarate in the cytosol. argininosuccinate lyase (EC 4.3.2.1), encoded by MBLCLPDI_00820.
- 5-Methylthioadenosine + H2O => 5-Methylthio-D-ribose + Adenine in the cytosol. methylthioadenosine nucleosidase (EC 3.2.2.16, 3.2.2.9), encoded by MBLCLPDI_00684.